SRR9220442.asm1 (Gibbons-Lab/2021_microbiome_course_data): Aromatic Compounds Degradation, B Ketoadipate pathway
Organism: an organism or community that the file does not name
4 reactions and 1 gene.
The model file names no subsystems; reactions are grouped by the subsystem or pathway that their identifiers have in BiGG, VMH, KEGG or MetaCyc, so a group may be only a fragment of its pathway.

1. 3-oxoadipate enol-lactone hydrolase (OXOAEL), EC 3.1.1.24
   5-Oxo-4,5-dihydrofuran-2-acetate + H2O → 3-Oxoadipate + H+  (cytosol)

2. 3-oxoadipate CoA-transferase (3OADPCOAT), EC 2.8.3.6
   3-Oxoadipate + Succinyl-CoA → 3-Oxoadipyl-CoA + Succinate  (cytosol)

3. Protocatechuate 3 4 dioxygenase (PCADYOX), EC 1.13.11.3
   3,4-Dihydroxybenzoate + O2 → Cis,cis-Butadiene-1,2,4-tricarboxylate + 2 H+  (cytosol)

4. 3 carboxy cis cis muconate cycloisomerase (MUCCY_kt), EC 5.5.1.2
   Cis,cis-Butadiene-1,2,4-tricarboxylate + H+ → 4-Carboxymuconolactone  (cytosol)
   Genes: k141_17_100